A KEGG organism pathway
Organism: Verrucosispora sp. TAA-831 (Prokaryotes > Bacteria > Actinomycetota > Micromonospora)
Genes are placed on KEGG's reference pathway by orthology. The organism may not use every step.
Only part of this genome's gene assignments is listed here.

Reactions
* alpha-D-Galactose => alpha-D-Galactose 1-phosphate. ATP + alpha-D-Galactose <=> ADP + alpha-D-Galactose 1-phosphate (R01092, EC 2.7.1.6). Catalysed by galactokinase: galK (ACQVFL_03880).
* D-Galactose <=> D-Tagatose (R13545, EC 5.3.1.4). Catalysed by L-arabinose isomerase: araA (ACQVFL_16150).
* Sucrose => D-Glucose + D-Fructose. Sucrose + H2O <=> D-Fructose + D-Glucose (R00801, EC 3.2.1.20). Catalysed by alpha-glucosidase: ACQVFL_00180.
* D-Glucose 1-phosphate <=> alpha-D-Glucose 6-phosphate (R00959, EC 5.4.2.2). Catalysed by phosphoglucomutase: pgm (ACQVFL_09350).

Name of this pathway: Galactose metabolism - Verrucosispora sp. TAA-831
KEGG pathway vet00052
Class: Metabolism > Carbohydrate metabolism

Modules complete in this genome
* Galactose degradation, Leloir pathway, galactose => alpha-D-glucose-1P (M00632)
* UDP-Gal biosynthesis, Gal => UDP-Gal (M00554)
